One subsystem of SRR9205753.asm1 (Gibbons-Lab/2021_microbiome_course_data), a genome-scale metabolic model of an organism or community that the file does not name: 5 reactions and 4 genes.
The model file names no subsystems; reactions are grouped by the subsystem or pathway that their identifiers have in BiGG, VMH, KEGG or MetaCyc, so a group may be only a fragment of its pathway.

- H2O + Xylan (4 backbone units, 1 glcur side chain) ⇌ D-Glucuronate + Xylotetraose in the cytosol. Alpha-glucuronidase, de-branching xylan, encoded by k141_130_82.
- 3 H2O + Xylotetraose ⇌ 4 D-Xylose in the cytosol. Exo-xylosidase, encoded by k141_124_222 or k141_30_33.
- 2 H2O + Xylotriose ⇌ 3 D-Xylose in the cytosol. Exo-xylosidase, encoded by k141_124_222 or k141_30_33.
- H2O + Xylobiose ⇌ 2 D-Xylose in the cytosol. Exo-xylosidase, encoded by k141_124_222 or k141_30_33.
- H2O + Xylan (8 backbone units, 2 glcur side chain) → 2 Xylan (4 backbone units, 1 glcur side chain) in the extracellular space. Xylanase (endo-acting) (extracellular), encoded by k141_130_80.

Subsystem: Xylan Metabolism